pyruvate fermentation to acetate IV in Lachnospiraceae bacterium
Subsystem of Generated by homology with MetaCyc database (JunGeng/Microbiota-D3), a genome-scale metabolic model of Lachnospiraceae bacterium. It holds 3 reactions and 5 genes.

1. acetate kinase, EC 2.7.2.1
   acetate + ATP ⇌ acetyl phosphate + ADP  (system)
   Genes: WP_009256030.1 or WP_009256456.1

2. phosphate acetyltransferase;phosphotransacetylase, EC 2.3.1.8
   acetyl-CoA + phosphate ⇌ acetyl phosphate + CoA  (system)
   Genes: WP_009256457.1 or WP_025483877.1

3. pyruvate formate-lyase;pyruvate formate lyase, EC 2.3.1.54
   acetyl-CoA + formate ⇌ CoA + pyruvate  (system)
   Genes: WP_009251948.1

Genes: WP_009256030.1, WP_009256456.1, WP_009251948.1, WP_009256457.1, WP_025483877.1